# Biosynthesis of secondary metabolites - Halomonas piscis (part 2 of 2)
KEGG pathway hpis01110
Organism: Halomonas piscis (Prokaryotes > Bacteria > other Gammaproteobacteria > Halomonas)
Genes are placed on KEGG's reference pathway by orthology. The organism may not use every step.

Further reactions:
- 1,4-Dihydroxy-2-naphthoate + all-trans-Polyprenyl diphosphate <=> Demethylmenaquinol. all-trans-Polyprenyl diphosphate + 1,4-Dihydroxy-2-naphthoate <=> Demethylmenaquinol + Diphosphate + CO2 (R10757, EC 2.5.1.74). Catalysed by 1,4-dihydroxy-2-naphthoate polyprenyltransferase: P1P91_03810, P1P91_03825.
- Demethylmenaquinol <=> Menaquinol. Demethylmenaquinol + S-Adenosyl-L-methionine <=> Menaquinol + S-Adenosyl-L-homocysteine (R09736, EC 2.1.1.163). Catalysed by demethylmenaquinone methyltransferase / 2-methoxy-6-polyprenyl-1,4-benzoquinol methylase: ubiE.
- D-Mannose 6-phosphate <=> D-Mannose 1-phosphate (R01818, EC 5.4.2.8). Catalysed by phosphomannomutase / phosphoglucomutase: P1P91_03455.
- Anthraniloyl-CoA <=> 2-Methylquinolin-4-ol. Anthraniloyl-CoA + 2 Malonyl-CoA <=> 2-Methylquinolin-4-ol + 3 CO2 + 3 CoA (R12049, EC 2.3.1.-). Catalysed by acyl carrier protein: acpP (P1P91_07255).
- Indoleglycerol phosphate <=> Indole. Indoleglycerol phosphate <=> Indole + D-Glyceraldehyde 3-phosphate (R02340, EC 4.2.1.20). Catalysed by tryptophan synthase alpha chain: trpA; tryptophan synthase beta chain: trpB.
- L-Methionine <=> S-Adenosyl-L-methionine. Orthophosphate + Diphosphate + S-Adenosyl-L-methionine <=> ATP + L-Methionine + H2O (R00177, EC 2.5.1.6). Catalysed by S-adenosylmethionine synthetase: metK (P1P91_14610).
- L-Serine <=> O-Acetyl-L-serine. L-Serine + Acetyl-CoA <=> O-Acetyl-L-serine + CoA (R00586, EC 2.3.1.30). Catalysed by serine O-acetyltransferase: cysE (P1P91_04140).
- Prephenate <=> Phenylpyruvate. Prephenate <=> Phenylpyruvate + H2O + CO2 (R01373, EC 4.2.1.51). Catalysed by chorismate mutase / prephenate dehydratase: pheA.
- Phenylpyruvate <=> L-Phenylalanine. L-Phenylalanine + 2-Oxoglutarate <=> Phenylpyruvate + L-Glutamate (R00694, EC 2.6.1.1, 2.6.1.9). Catalysed by aspartate aminotransferase: P1P91_09385; histidinol-phosphate aminotransferase: hisC, P1P91_11980.
- Siroheme <=> 12,18-Didecarboxysiroheme. Siroheme <=> 12,18-Didecarboxysiroheme + 2 CO2 (R12000, EC 4.1.1.111). Catalysed by siroheme decarboxylase: P1P91_11920, P1P91_11925, P1P91_11930, P1P91_11935.
- L-Arogenate <=> L-Phenylalanine. L-Arogenate <=> L-Phenylalanine + H2O + CO2 (R00691, EC 4.2.1.51). Catalysed by chorismate mutase / prephenate dehydratase: pheA.
- L-Glutamate + L-Cysteine => gamma-L-Glutamyl-L-cysteine. ATP + L-Glutamate + L-Cysteine <=> ADP + Orthophosphate + gamma-L-Glutamyl-L-cysteine (R00894, EC 6.3.2.2). Catalysed by glutamate---cysteine ligase: gshA (P1P91_06180).
- trans,trans-Farnesyl diphosphate <=> di-trans,poly-cis-Undecaprenyl diphosphate. trans,trans-Farnesyl diphosphate + 8 Isopentenyl diphosphate <=> di-trans,poly-cis-Undecaprenyl diphosphate + 8 Diphosphate (R06447, EC 2.5.1.31). Catalysed by undecaprenyl diphosphate synthase: uppS (P1P91_03545).
- trans,trans-Farnesyl diphosphate <=> all-trans-Octaprenyl diphosphate. trans,trans-Farnesyl diphosphate + 5 Isopentenyl diphosphate <=> all-trans-Octaprenyl diphosphate + 5 Diphosphate (R09248, EC 2.5.1.90). Catalysed by octaprenyl-diphosphate synthase: ispB (P1P91_02540).
- Acyl-carrier protein + Malonyl-CoA <=> Malonyl-[acyl-carrier protein]. Malonyl-CoA + Acyl-carrier protein <=> CoA + Malonyl-[acyl-carrier protein] (R01626, EC 2.3.1.39). Catalysed by [acyl-carrier-protein] S-malonyltransferase: fabD (P1P91_07245).
- Acetyl-CoA <=> Malonyl-CoA. ATP + Acetyl-CoA + HCO3- <=> ADP + Orthophosphate + Malonyl-CoA (R00742, EC 6.4.1.2). Catalysed by acetyl-CoA carboxylase, biotin carboxylase subunit: accC (P1P91_08995); acetyl-CoA carboxylase carboxyl transferase subunit alpha: P1P91_03605; acetyl-CoA carboxylase carboxyl transferase subunit beta: accD (P1P91_09435); acetyl-CoA carboxylase biotin carboxyl carrier protein: accB (P1P91_08990).
- Acetate <=> Acetyl-CoA. ATP + Acetate + CoA <=> AMP + Diphosphate + Acetyl-CoA (R00235, EC 6.2.1.1). Catalysed by acetyl-CoA synthetase: acs (P1P91_12555).
- Propanoyl-CoA + Acetyl-CoA <=> 2-Methylacetoacetyl-CoA. Propanoyl-CoA + Acetyl-CoA <=> CoA + 2-Methylacetoacetyl-CoA (R00927, EC 2.3.1.16). Catalysed by acetyl-CoA acyltransferase: fadA.
- Acetaldehyde <=> Acetate. Acetaldehyde + NADP+ + H2O <=> Acetate + NADPH + H+ (R00711, EC 1.2.1.-). Catalysed by aldehyde dehydrogenase: P1P91_12350.
- Malonyl-CoA <=> Dodecanoyl-[acyl-carrier protein]. Malonyl-CoA + Acetyl-CoA <=> Dodecanoyl-[acyl-carrier protein] (R11671). Catalysed by 3-oxoacyl-[acyl-carrier protein] reductase: P1P91_04905, fabG (P1P91_07250); [acyl-carrier-protein] S-malonyltransferase: fabD.
- L-Aspartate <=> Oxaloacetate. L-Aspartate + 2-Oxoglutarate <=> Oxaloacetate + L-Glutamate (R00355, EC 2.6.1.1). Catalysed by aspartate aminotransferase: P1P91_09385.
- Pyruvate <=> Phosphoenolpyruvate. ATP + Pyruvate + H2O <=> AMP + Phosphoenolpyruvate + Orthophosphate (R00199, EC 2.7.9.2). Catalysed by pyruvate, water dikinase: ppsA (P1P91_07735).
- Pyruvate <=> Phosphoenolpyruvate. ATP + Pyruvate <=> ADP + Phosphoenolpyruvate (R00200, EC 2.7.1.40). Catalysed by pyruvate kinase: pyk (P1P91_14250).
- Pyruvate <=> Acetyl-CoA. Pyruvate + CoA + NAD+ <=> Acetyl-CoA + CO2 + NADH + H+ (R00209, EC 1.2.1.104). Catalysed by pyruvate dehydrogenase E1 component: aceE (P1P91_12595); dihydrolipoyl dehydrogenase: P1P91_05665, lpdA, P1P91_14470; pyruvate dehydrogenase E2 component (dihydrolipoyllysine-residue acetyltransferase): aceF (P1P91_12590).
- 4-Coumarate <=> 4-Hydroxystyrene. 4-Coumarate <=> 4-Hydroxystyrene + CO2 (R02952, EC 4.1.1.102). Catalysed by flavin prenyltransferase: P1P91_09695.
- L-Tyrosine <=> 3-(4-Hydroxyphenyl)pyruvate. L-Tyrosine + 2-Oxoglutarate <=> 3-(4-Hydroxyphenyl)pyruvate + L-Glutamate (R00734, EC 2.6.1.1, 2.6.1.9). Catalysed by aspartate aminotransferase: P1P91_09385; histidinol-phosphate aminotransferase: hisC, P1P91_11980.
- Dimethylallyl diphosphate <=> tRNA containing 6-isopentenyladenosine. Dimethylallyl diphosphate + tRNA adenine <=> Diphosphate + tRNA containing 6-isopentenyladenosine (R01122, EC 2.5.1.75). Catalysed by tRNA dimethylallyltransferase: miaA (P1P91_06715).
- Dimethylallyl diphosphate <=> 1-Hydroxy-2-methyl-2-butenyl 4-diphosphate. Dimethylallyl diphosphate + 2 Oxidized ferredoxin + H2O <=> 1-Hydroxy-2-methyl-2-butenyl 4-diphosphate + 2 Reduced ferredoxin + 2 H+ (R08210, EC 1.17.7.4). Catalysed by 4-hydroxy-3-methylbut-2-en-1-yl diphosphate reductase: ispH.
- Menaquinone <=> Menaquinol. Menaquinone + H+ + NADH <=> Menaquinol + NAD+ (R02964, EC 1.6.5.2). Catalysed by NAD(P)H dehydrogenase (quinone): wrbA (P1P91_04055), wrbA (P1P91_08195).
- Phylloquinol <=> Phylloquinone. Phylloquinone + NADH + H+ <=> Phylloquinol + NAD+ (R03816, EC 1.6.5.2). Catalysed by NAD(P)H dehydrogenase (quinone): wrbA.
- L-Valine <=> 3-Methyl-2-oxobutanoic acid. L-Valine + Pyruvate <=> 3-Methyl-2-oxobutanoic acid + L-Alanine (R01215, EC 2.6.1.66). Catalysed by alanine-synthesizing transaminase: P1P91_11000.
- 2-Oxoglutarate <=> Succinyl-CoA. 2-Oxoglutarate + CoA + NAD+ <=> Succinyl-CoA + CO2 + NADH + H+ (R08549, EC 1.2.1.105). Catalysed by 2-oxoglutarate dehydrogenase E1 component: P1P91_11230; dihydrolipoyl dehydrogenase: P1P91_05665, lpdA, P1P91_14470; 2-oxoglutarate dehydrogenase E2 component (dihydrolipoamide succinyltransferase): odhB (P1P91_11225).
- L-Glutamate <=> L-Glutamyl 5-phosphate. ATP + L-Glutamate <=> ADP + L-Glutamyl 5-phosphate (R00239, EC 2.7.2.11). Catalysed by glutamate 5-kinase: proB (P1P91_02560).
- L-Glutamate <=> N-Acetyl-L-glutamate. Acetyl-CoA + L-Glutamate <=> CoA + N-Acetyl-L-glutamate (R00259, EC 2.3.1.1). Catalysed by glutamate N-acetyltransferase / amino-acid N-acetyltransferase: argJ (P1P91_07145); amino-acid N-acetyltransferase: argA (P1P91_11565).
- N-Acetyl-L-glutamate <=> N-Acetyl-L-glutamate 5-phosphate. ATP + N-Acetyl-L-glutamate <=> ADP + N-Acetyl-L-glutamate 5-phosphate (R02649, EC 2.7.2.8). Catalysed by acetylglutamate kinase: argB (P1P91_03450).
- L-Glutamate + L-Aspartate 4-semialdehyde <=> 2-Oxoglutarate + L-2,4-Diaminobutanoate (R06977, EC 2.6.1.76). Catalysed by diaminobutyrate-2-oxoglutarate transaminase: ectB (P1P91_08410).
- Uroporphyrinogen I <=> Coproporphyrinogen I. Uroporphyrinogen I <=> Coproporphyrinogen I + 4 CO2 (R04972, EC 4.1.1.37). Catalysed by uroporphyrinogen decarboxylase: hemE.
- Heme <=> Heme O. Heme + H2O + trans,trans-Farnesyl diphosphate <=> Heme O + Diphosphate (R07411, EC 2.5.1.141). Catalysed by heme o synthase: cyoE (P1P91_06300).
- 3-Phospho-D-glycerate <=> 3-Phospho-D-glyceroyl phosphate. ATP + 3-Phospho-D-glycerate <=> ADP + 3-Phospho-D-glyceroyl phosphate (R01512, EC 2.7.2.3). Catalysed by phosphoglycerate kinase: P1P91_14635.
- 3-Phospho-D-glycerate <=> 3-Phosphonooxypyruvate. 3-Phospho-D-glycerate + NAD+ <=> 3-Phosphonooxypyruvate + NADH + H+ (R01513, EC 1.1.1.95). Catalysed by D-3-phosphoglycerate dehydrogenase / 2-oxoglutarate reductase: serA (P1P91_01905).
- L-Serine <=> Pyruvate. L-Serine <=> Pyruvate + Ammonia (R00220, EC 4.3.1.19). Catalysed by threonine dehydratase: ilvA (P1P91_04640), ilvA (P1P91_14770).
- L-Serine <=> O-Phospho-L-serine. O-Phospho-L-serine + H2O <=> L-Serine + Orthophosphate (R00582, EC 3.1.3.3). Catalysed by phosphoserine phosphatase: serB (P1P91_06545).
- O-Phospho-L-serine <=> 3-Phosphonooxypyruvate. O-Phospho-L-serine + 2-Oxoglutarate <=> 3-Phosphonooxypyruvate + L-Glutamate (R04173, EC 2.6.1.52). Catalysed by phosphoserine aminotransferase: serC (P1P91_08865).
- L-Cystathionine <=> L-Homocysteine. L-Cystathionine + H2O <=> L-Homocysteine + Ammonia + Pyruvate (R01286, EC 4.4.1.13). Catalysed by cysteine-S-conjugate beta-lyase: P1P91_13535.
- L-Homocysteine <=> L-Methionine. 5-Methyltetrahydrofolate + L-Homocysteine <=> Tetrahydrofolate + L-Methionine (R00946, EC 2.1.1.13). Catalysed by 5-methyltetrahydrofolate--homocysteine methyltransferase: metH (P1P91_08215).
- 2-(2'-Methylthio)ethylmalic acid <=> 3-(2'-Methylthio)ethylmalic acid (R08620, EC 4.2.1.170). Catalysed by 3-isopropylmalate/(R)-2-methylmalate dehydratase large subunit: leuC.
- 2-Oxo-5-methylthiopentanoic acid <=> Homomethionine. 2-Oxo-5-methylthiopentanoic acid + L-Amino acid <=> Homomethionine + 2-Oxo acid (R08622, EC 2.6.1.-). Catalysed by branched-chain amino acid aminotransferase: P1P91_03720.
- L-Homocysteine <=> L-Methionine. 5-Methyltetrahydropteroyltri-L-glutamate + L-Homocysteine <=> Tetrahydropteroyltri-L-glutamate + L-Methionine (R04405, EC 2.1.1.14). Catalysed by 5-methyltetrahydropteroyltriglutamate--homocysteine methyltransferase: P1P91_04590, metE (P1P91_12835).
- D-Glycerate <=> 2-Phospho-D-glycerate. D-Glycerate + ATP <=> 2-Phospho-D-glycerate + ADP (R08572, EC 2.7.1.165). Catalysed by glycerate 2-kinase: P1P91_12975.
- 2-Phospho-D-glycerate <=> Phosphoenolpyruvate. 2-Phospho-D-glycerate <=> Phosphoenolpyruvate + H2O (R00658, EC 4.2.1.11). Catalysed by enolase 1/2/3: eno (P1P91_11750).
- 2-Phospho-D-glycerate <=> 3-Phospho-D-glycerate (R01518, EC 5.4.2.12). Catalysed by 2,3-bisphosphoglycerate-independent phosphoglycerate mutase: gpmI (P1P91_14720).
- Ammonia <=> L-Glutamine. L-Glutamine + H2O <=> L-Glutamate + Ammonia (R00256, EC 6.3.5.5). Catalysed by carbamoyl-phosphate synthase large subunit: carB; carbamoyl-phosphate synthase small subunit: carA.
- L-Proline <=> (S)-1-Pyrroline-5-carboxylate. L-Proline + NAD+ <=> (S)-1-Pyrroline-5-carboxylate + NADH + H+ (R01248, EC 1.5.1.2). Catalysed by pyrroline-5-carboxylate reductase: proC (P1P91_03000).
- L-Proline <=> (S)-1-Pyrroline-5-carboxylate. L-Proline + NADP+ <=> (S)-1-Pyrroline-5-carboxylate + NADPH + H+ (R01251, EC 1.5.1.2). Catalysed by pyrroline-5-carboxylate reductase: proC.
- L-Proline <=> (S)-1-Pyrroline-5-carboxylate. L-Proline + Quinone <=> (S)-1-Pyrroline-5-carboxylate + Hydroquinone (R01253, EC 1.5.5.2). Catalysed by RHH-type transcriptional regulator, proline utilization regulon repressor / proline dehydrogenase / delta 1-pyrroline-5-carboxylate dehydrogenase: putA (P1P91_09890).
- ATP + Glycerol <=> ADP + sn-Glycerol 3-phosphate (R00847, EC 2.7.1.30). Catalysed by glycerol kinase: glpK (P1P91_09365).
- CDP-diacylglycerol <=> Phosphatidylserine. CDP-diacylglycerol + L-Serine <=> CMP + Phosphatidylserine (R01800, EC 2.7.8.8). Catalysed by CDP-diacylglycerol---serine O-phosphatidyltransferase: pssA (P1P91_13600).
- Phosphatidylserine <=> Phosphatidylethanolamine. Phosphatidylserine <=> Phosphatidylethanolamine + CO2 (R02055, EC 4.1.1.65). Catalysed by phosphatidylserine decarboxylase: asd (P1P91_06670).
- Phosphatidate <=> CDP-diacylglycerol. CTP + Phosphatidate <=> Diphosphate + CDP-diacylglycerol (R01799, EC 2.7.7.41). Catalysed by phosphatidate cytidylyltransferase: P1P91_03550.
- Phosphatidate <=> 1-Acyl-sn-glycerol 3-phosphate. Phosphatidate + CoA <=> 1-Acyl-sn-glycerol 3-phosphate + Acyl-CoA (R02241, EC 2.3.1.51). Catalysed by 1-acyl-sn-glycerol-3-phosphate acyltransferase: P1P91_02060.
- 1,2-Diacyl-sn-glycerol <=> Phosphatidate. ATP + 1,2-Diacyl-sn-glycerol <=> ADP + Phosphatidate (R02240, EC 2.7.1.107). Catalysed by diacylglycerol kinase (ATP): P1P91_12895.
- Phosphatidylcholine <=> (9Z,12Z,15Z)-Octadecatrienoic acid. Phosphatidylcholine + H2O <=> 1-Acyl-sn-glycero-3-phosphocholine + (9Z,12Z,15Z)-Octadecatrienoic acid (R07859, EC 3.1.1.4). Catalysed by phospholipase A1/A2: P1P91_10485.
- Phosphatidylcholine <=> (9Z,12Z,15Z)-Octadecatrienoic acid. Phosphatidylcholine + H2O <=> 2-Acyl-sn-glycero-3-phosphocholine + (9Z,12Z,15Z)-Octadecatrienoic acid (R07860, EC 3.1.1.32). Catalysed by phospholipase A1/A2: P1P91_10485.
- Phosphatidylethanolamine <=> Phosphatidyl-N-methylethanolamine. S-Adenosyl-L-methionine + Phosphatidylethanolamine <=> S-Adenosyl-L-homocysteine + Phosphatidyl-N-methylethanolamine (R02056, EC 2.1.1.17). Catalysed by phosphatidylethanolamine/phosphatidyl-N-methylethanolamine N-methyltransferase: P1P91_03785.
- Phosphatidyl-N-methylethanolamine <=> Phosphatidyl-N-dimethylethanolamine. S-Adenosyl-L-methionine + Phosphatidyl-N-methylethanolamine <=> S-Adenosyl-L-homocysteine + Phosphatidyl-N-dimethylethanolamine (R03424, EC 2.1.1.71). Catalysed by phosphatidylethanolamine/phosphatidyl-N-methylethanolamine N-methyltransferase: P1P91_03785.
- Phosphatidyl-N-dimethylethanolamine <=> Phosphatidylcholine. S-Adenosyl-L-methionine + Phosphatidyl-N-dimethylethanolamine <=> S-Adenosyl-L-homocysteine + Phosphatidylcholine (R01320, EC 2.1.1.71). Catalysed by phosphatidylethanolamine/phosphatidyl-N-methylethanolamine N-methyltransferase: P1P91_03785.
- ADP <=> ATP. ATP + NDP <=> ADP + Nucleoside triphosphate (R00331, EC 2.7.4.6). Catalysed by nucleoside-diphosphate kinase: ndk (P1P91_04120).
- L-Glutamate 5-semialdehyde <=> L-Glutamyl 5-phosphate. L-Glutamate 5-semialdehyde + Orthophosphate + NADP+ <=> L-Glutamyl 5-phosphate + NADPH + H+ (R03313, EC 1.2.1.41). Catalysed by glutamate-5-semialdehyde dehydrogenase: P1P91_09675.
- N-Acetyl-L-glutamate 5-semialdehyde <=> N-Acetyl-L-glutamate 5-phosphate. N-Acetyl-L-glutamate 5-semialdehyde + Orthophosphate + NADP+ <=> N-Acetyl-L-glutamate 5-phosphate + NADPH + H+ (R03443, EC 1.2.1.38). Catalysed by N-acetyl-gamma-glutamyl-phosphate reductase: argC (P1P91_00560).
- sn-Glycerol 3-phosphate <=> Glycerone phosphate. sn-Glycerol 3-phosphate + NAD+ <=> Glycerone phosphate + NADH + H+ (R00842, EC 1.1.1.94). Catalysed by glycerol-3-phosphate dehydrogenase (NAD(P)+): P1P91_06800.
- sn-Glycerol 3-phosphate <=> Glycerone phosphate. sn-Glycerol 3-phosphate + NADP+ <=> Glycerone phosphate + NADPH + H+ (R00844, EC 1.1.1.94). Catalysed by glycerol-3-phosphate dehydrogenase (NAD(P)+): P1P91_06800.
- D-Ribulose 5-phosphate <=> D-Xylulose 5-phosphate (R01529, EC 5.1.3.1). Catalysed by ribulose-phosphate 3-epimerase: rpe (P1P91_10430).
- 2-Polyprenyl-6-methoxyphenol <=> 2-Polyprenyl-6-methoxy-1,4-benzoquinone. 2-Polyprenyl-6-methoxyphenol + Oxygen <=> 2-Polyprenyl-6-methoxy-1,4-benzoquinone + H2O (R08773, EC 1.14.13.-). Catalysed by 2-octaprenyl-6-methoxyphenol hydroxylase: ubiH.
- 2-Polyprenyl-6-methoxy-1,4-benzoquinone <=> 2-Polyprenyl-3-methyl-6-methoxy-1,4-benzoquinone. 2-Polyprenyl-6-methoxy-1,4-benzoquinone + S-Adenosyl-L-methionine <=> 2-Polyprenyl-3-methyl-6-methoxy-1,4-benzoquinone + S-Adenosyl-L-homocysteine (R08774). Catalysed by demethylmenaquinone methyltransferase / 2-methoxy-6-polyprenyl-1,4-benzoquinol methylase: ubiE.
- 2-Polyprenyl-3-methyl-6-methoxy-1,4-benzoquinone <=> 2-Polyprenyl-3-methyl-5-hydroxy-6-methoxy-1,4-benzoquinone. 2-Polyprenyl-3-methyl-6-methoxy-1,4-benzoquinone + Reduced acceptor + Oxygen <=> 2-Polyprenyl-3-methyl-5-hydroxy-6-methoxy-1,4-benzoquinone + Acceptor + H2O (R08775, EC 1.14.13.-). Catalysed by 3-demethoxyubiquinol 3-hydroxylase: P1P91_11975.
- D-Fructose 6-phosphate <=> D-Fructose 1,6-bisphosphate. ATP + D-Fructose 6-phosphate <=> ADP + D-Fructose 1,6-bisphosphate (R00756, EC 2.7.1.11). Catalysed by ATP-dependent phosphofructokinase / diphosphate-dependent phosphofructokinase: P1P91_08965.
- D-Fructose 1,6-bisphosphate <=> Glycerone phosphate + D-Glyceraldehyde 3-phosphate (R01068, EC 4.1.2.13). Catalysed by fructose-bisphosphate aldolase, class II: fba (P1P91_14640).
- D-Glyceraldehyde 3-phosphate <=> Glycerone phosphate (R01015, EC 5.3.1.1). Catalysed by triosephosphate isomerase (TIM): tpiA (P1P91_02835).
- D-Glyceraldehyde 3-phosphate <=> 3-Phospho-D-glyceroyl phosphate. D-Glyceraldehyde 3-phosphate + Orthophosphate + NAD+ <=> 3-Phospho-D-glyceroyl phosphate + NADH + H+ (R01061, EC 1.2.1.12). Catalysed by glyceraldehyde 3-phosphate dehydrogenase (phosphorylating): P1P91_09580.
- D-Glyceraldehyde 3-phosphate + D-Fructose 6-phosphate <=> D-Erythrose 4-phosphate + D-Xylulose 5-phosphate. D-Fructose 6-phosphate + D-Glyceraldehyde 3-phosphate <=> D-Erythrose 4-phosphate + D-Xylulose 5-phosphate (R01067, EC 2.2.1.1). Catalysed by transketolase: tkt (P1P91_14615).
- D-Glyceraldehyde 3-phosphate + Sedoheptulose 7-phosphate <=> D-Xylulose 5-phosphate + D-Ribose 5-phosphate. Sedoheptulose 7-phosphate + D-Glyceraldehyde 3-phosphate <=> D-Ribose 5-phosphate + D-Xylulose 5-phosphate (R01641, EC 2.2.1.1). Catalysed by transketolase: tkt.
- D-Ribose 5-phosphate <=> 5-Phospho-alpha-D-ribose 1-diphosphate. ATP + D-Ribose 5-phosphate <=> AMP + 5-Phospho-alpha-D-ribose 1-diphosphate (R01049, EC 2.7.6.1). Catalysed by ribose-phosphate pyrophosphokinase: P1P91_10700.
- D-Ribose 5-phosphate <=> D-Ribulose 5-phosphate (R01056, EC 5.3.1.6). Catalysed by ribose 5-phosphate isomerase A: rpiA (P1P91_14950).
- D-Glyceraldehyde 3-phosphate + Sedoheptulose 7-phosphate <=> D-Erythrose 4-phosphate + D-Fructose 6-phosphate. Sedoheptulose 7-phosphate + D-Glyceraldehyde 3-phosphate <=> D-Erythrose 4-phosphate + D-Fructose 6-phosphate (R08575, EC 2.2.1.2). Catalysed by transaldolase: tal (P1P91_10090).
- D-Fructose 6-phosphate <=> D-Fructose 1,6-bisphosphate. Diphosphate + D-Fructose 6-phosphate <=> Orthophosphate + D-Fructose 1,6-bisphosphate (R00764, EC 2.7.1.90). Catalysed by ATP-dependent phosphofructokinase / diphosphate-dependent phosphofructokinase: P1P91_08965.
- 2-Oxoadipate <=> Glutaryl-CoA. 2-Oxoadipate + CoA + NAD+ <=> Glutaryl-CoA + CO2 + NADH + H+ (R01933, EC 1.2.1.-). Catalysed by dihydrolipoyl dehydrogenase: P1P91_05665, lpdA, P1P91_14470; 2-oxoglutarate dehydrogenase E2 component (dihydrolipoamide succinyltransferase): odhB.
- Indole <=> L-Tryptophan. L-Serine + Indole <=> L-Tryptophan + H2O (R00674, EC 4.2.1.20). Catalysed by tryptophan synthase alpha chain: trpA; tryptophan synthase beta chain: trpB.
- meso-2,6-Diaminoheptanedioate <=> L-2-Amino-6-oxoheptanedioate. meso-2,6-Diaminoheptanedioate + NADP+ + H2O <=> L-2-Amino-6-oxoheptanedioate + Ammonia + NADPH + H+ (R02755, EC 1.4.1.16). Catalysed by diaminopimelate dehydrogenase: P1P91_02530.
- Prephenate <=> 3-(4-Hydroxyphenyl)pyruvate. Prephenate + NAD+ <=> 3-(4-Hydroxyphenyl)pyruvate + CO2 + NADH + H+ (R01728, EC 1.3.1.12). Catalysed by cyclohexadieny/prephenate dehydrogenase / 3-phosphoshikimate 1-carboxyvinyltransferase: P1P91_08855.
- Isocitrate <=> 2-Oxoglutarate. Isocitrate + NAD+ <=> 2-Oxoglutarate + CO2 + NADH + H+ (R00709, EC 1.1.1.41). Catalysed by isocitrate dehydrogenase (NAD+): P1P91_12010.
- Isocitrate <=> Oxalosuccinate. Isocitrate + NADP+ <=> Oxalosuccinate + NADPH + H+ (R01899, EC 1.1.1.42). Catalysed by isocitrate dehydrogenase: icd (P1P91_11100).
- Oxalosuccinate <=> 2-Oxoglutarate. Oxalosuccinate <=> 2-Oxoglutarate + CO2 (R00268, EC 1.1.1.42). Catalysed by isocitrate dehydrogenase: icd.
- (S)-Malate <=> Fumarate. (S)-Malate <=> Fumarate + H2O (R01082, EC 4.2.1.2). Catalysed by fumarate hydratase, class I: P1P91_08560; fumarate hydratase, class II: P1P91_07605.
- D-Glucose 1-phosphate <=> alpha-D-Glucose 6-phosphate (R00959, EC 5.4.2.2). Catalysed by phosphomannomutase / phosphoglucomutase: P1P91_03455.
- alpha-D-Glucose 6-phosphate <=> beta-D-Glucose 6-phosphate (R02739, EC 5.1.3.15, 5.3.1.9). Catalysed by glucose-6-phosphate 1-epimerase: P1P91_11185; glucose-6-phosphate isomerase: pgi (P1P91_06485).
- alpha-D-Glucose 6-phosphate <=> beta-D-Fructose 6-phosphate (R02740, EC 5.3.1.9). Catalysed by glucose-6-phosphate isomerase: pgi.
- alpha-D-Glucose 6-phosphate <=> D-Fructose 6-phosphate (R13199, EC 5.3.1.9). Catalysed by glucose-6-phosphate isomerase: pgi.
- D-Glucose 1-phosphate <=> D-Glucose 6-phosphate (R08639, EC 5.4.2.2). Catalysed by phosphomannomutase / phosphoglucomutase: P1P91_03455.
- D-Glucose 6-phosphate <=> D-Fructose 6-phosphate (R00771, EC 5.3.1.9). Catalysed by glucose-6-phosphate isomerase: pgi.
- 1D-myo-Inositol 3-phosphate <=> myo-Inositol. 1D-myo-Inositol 3-phosphate + H2O <=> myo-Inositol + Orthophosphate (R01187, EC 3.1.3.25). Catalysed by myo-inositol-1(or 4)-monophosphatase: P1P91_00875, P1P91_04150.
- L-Homoserine <=> O-Succinyl-L-homoserine. Succinyl-CoA + L-Homoserine <=> CoA + O-Succinyl-L-homoserine (R01777, EC 2.3.1.46). Catalysed by homoserine O-acetyltransferase/O-succinyltransferase: P1P91_02990.
- Succinate <=> Succinyl-CoA. ATP + Succinate + CoA <=> ADP + Orthophosphate + Succinyl-CoA (R00405, EC 6.2.1.5). Catalysed by succinyl-CoA synthetase alpha subunit: sucD (P1P91_11210); succinyl-CoA synthetase beta subunit: sucC (P1P91_11215).
- Succinate <=> Fumarate. Quinone + Succinate <=> Hydroquinone + Fumarate (R02164, EC 1.3.5.1). Catalysed by succinate dehydrogenase flavoprotein subunit: sdhA (P1P91_11240); succinate dehydrogenase iron-sulfur subunit: P1P91_11235; succinate dehydrogenase cytochrome b subunit: sdhC (P1P91_11250); succinate dehydrogenase membrane anchor subunit: sdhD (P1P91_11245).
- Succinate <=> Succinyl-CoA. Succinyl-CoA + Acetate <=> Acetyl-CoA + Succinate (R10343, EC 2.8.3.18). Catalysed by succinyl-CoA:acetate CoA-transferase: P1P91_06220.
- L-Threonine <=> Glycine. L-Threonine <=> Glycine + Acetaldehyde (R00751, EC 4.1.2.48). Catalysed by threonine aldolase: ltaE (P1P91_11485).
- L-Threonine <=> 2-Oxobutanoate. L-Threonine <=> 2-Oxobutanoate + Ammonia (R00996, EC 4.3.1.19). Catalysed by threonine dehydratase: ilvA.
- Fe-coproporphyrin III <=> Coproporphyrin III. Fe-coproporphyrin III + 2 H+ <=> Coproporphyrin III + Fe2+ (R11329, EC 4.99.1.9). Catalysed by protoporphyrin/coproporphyrin ferrochelatase: hemH.
- Aminofructose 6-phosphate <=> Iminoerythrose 4-phosphate. Aminofructose 6-phosphate + D-Ribose 5-phosphate <=> Iminoerythrose 4-phosphate + Sedoheptulose 7-phosphate (R06590, EC 2.2.1.1). Catalysed by transketolase: tkt.
- AMP <=> ADP. ATP + AMP <=> 2 ADP (R00127, EC 2.7.4.3). Catalysed by adenylate kinase: adk (P1P91_12580).
- IMP <=> 1-(5'-Phosphoribosyl)-5-formamido-4-imidazolecarboxamide. IMP + H2O <=> 1-(5'-Phosphoribosyl)-5-formamido-4-imidazolecarboxamide (R01127, EC 3.5.4.10). Catalysed by phosphoribosylaminoimidazolecarboxamide formyltransferase / IMP cyclohydrolase: purH (P1P91_09015).
- IMP <=> Xanthosine 5'-phosphate. IMP + NAD+ + H2O <=> Xanthosine 5'-phosphate + NADH + H+ (R01130, EC 1.1.1.205). Catalysed by IMP dehydrogenase: guaB (P1P91_11555).
- Xanthosine 5'-phosphate <=> Xanthine. Xanthosine 5'-phosphate + Diphosphate <=> Xanthine + 5-Phospho-alpha-D-ribose 1-diphosphate (R02142, EC 2.4.2.22, 2.4.2.8). Catalysed by hypoxanthine phosphoribosyltransferase: P1P91_07725; xanthine phosphoribosyltransferase: gpt (P1P91_07660).
- Xanthosine 5'-phosphate <=> Xanthosine. Xanthosine 5'-phosphate + H2O <=> Xanthosine + Orthophosphate (R02719, EC 3.1.3.5). Catalysed by 5'/3'-nucleotidase: surE (P1P91_04210).
- L-Asparagine <=> L-Aspartate. L-Asparagine + H2O <=> L-Aspartate + Ammonia (R00485, EC 3.5.1.1). Catalysed by L-asparaginase: P1P91_07785.
- Sulfate <=> Adenylyl sulfate. ATP + Sulfate <=> Diphosphate + Adenylyl sulfate (R00529, EC 2.7.7.4). Catalysed by bifunctional enzyme CysN/CysC: cysN (P1P91_05750); sulfate adenylyltransferase subunit 2: cysD (P1P91_05745); sulfate adenylyltransferase: P1P91_07640.
- N-Acetylornithine <=> L-Ornithine. N-Acetylornithine + H2O <=> Acetate + L-Ornithine (R00669, EC 3.5.1.16). Catalysed by acetylornithine deacetylase: argE (P1P91_02510), argE (P1P91_05030).
- Ethanol <=> Acetaldehyde. Ethanol + NAD+ <=> Acetaldehyde + NADH + H+ (R00754, EC 1.1.1.1). Catalysed by S-(hydroxymethyl)glutathione dehydrogenase / alcohol dehydrogenase: P1P91_04330.
- 5-Phosphoribosylamine <=> 5-Phospho-alpha-D-ribose 1-diphosphate. 5-Phosphoribosylamine + Diphosphate + L-Glutamate <=> L-Glutamine + 5-Phospho-alpha-D-ribose 1-diphosphate + H2O (R01072, EC 2.4.2.14). Catalysed by amidophosphoribosyltransferase: purF (P1P91_09415).
- L-Leucine <=> 4-Methyl-2-oxopentanoate. L-Leucine + 2-Oxoglutarate <=> 4-Methyl-2-oxopentanoate + L-Glutamate (R01090, EC 2.6.1.42). Catalysed by branched-chain amino acid aminotransferase: P1P91_03720.
- Butanoyl-CoA <=> Crotonoyl-CoA. Butanoyl-CoA + NAD+ <=> Crotonoyl-CoA + NADH + H+ (R01171, EC 1.3.1.44). Catalysed by enoyl-[acyl-carrier protein] reductase / trans-2-enoyl-CoA reductase (NAD+): P1P91_04940.
- Apo-[acyl-carrier protein] <=> Acyl-carrier protein. CoA + Apo-[acyl-carrier protein] <=> Adenosine 3',5'-bisphosphate + Acyl-carrier protein (R01625, EC 2.7.8.7). Catalysed by holo-[acyl-carrier protein] synthase: acpS (P1P91_07465).
- (S)-3-Hydroxybutanoyl-CoA <=> Acetoacetyl-CoA. (S)-3-Hydroxybutanoyl-CoA + NAD+ <=> Acetoacetyl-CoA + NADH + H+ (R01975, EC 1.1.1.35). Catalysed by 3-hydroxyacyl-CoA dehydrogenase / enoyl-CoA hydratase / 3-hydroxybutyryl-CoA epimerase / enoyl-CoA isomerase: fadB (P1P91_09980).
- N-Acetylornithine <=> N-Acetyl-L-glutamate 5-semialdehyde. N-Acetylornithine + 2-Oxoglutarate <=> N-Acetyl-L-glutamate 5-semialdehyde + L-Glutamate (R02283, EC 2.6.1.11). Catalysed by acetylornithine/N-succinyldiaminopimelate aminotransferase: P1P91_04955.
- (S)-3-Hydroxybutanoyl-CoA <=> Crotonoyl-CoA. (S)-3-Hydroxybutanoyl-CoA <=> Crotonoyl-CoA + H2O (R03026, EC 4.2.1.150, 4.2.1.17). Catalysed by short-chain-enoyl-CoA hydratase: P1P91_11375; 3-hydroxyacyl-CoA dehydrogenase / enoyl-CoA hydratase / 3-hydroxybutyryl-CoA epimerase / enoyl-CoA isomerase: fadB.
- 5-Phosphoribosylamine <=> 5'-Phosphoribosylglycinamide. ATP + 5-Phosphoribosylamine + Glycine <=> ADP + Orthophosphate + 5'-Phosphoribosylglycinamide (R04144, EC 6.3.4.13). Catalysed by phosphoribosylamine---glycine ligase: purD (P1P91_05390).
- 5'-Phosphoribosylglycinamide <=> 5'-Phosphoribosyl-N-formylglycinamide. 10-Formyltetrahydrofolate + 5'-Phosphoribosylglycinamide <=> Tetrahydrofolate + 5'-Phosphoribosyl-N-formylglycinamide (R04325, EC 2.1.2.2). Catalysed by phosphoribosylglycinamide formyltransferase 1: purN (P1P91_07585).
- 5'-Phosphoribosyl-N-formylglycinamide <=> 2-(Formamido)-N1-(5'-phosphoribosyl)acetamidine. ATP + 5'-Phosphoribosyl-N-formylglycinamide + L-Glutamine + H2O <=> ADP + Orthophosphate + 2-(Formamido)-N1-(5'-phosphoribosyl)acetamidine + L-Glutamate (R04463, EC 6.3.5.3). Catalysed by phosphoribosylformylglycinamidine synthase: purL (P1P91_12730).
- 2-(Formamido)-N1-(5'-phosphoribosyl)acetamidine <=> Aminoimidazole ribotide. ATP + 2-(Formamido)-N1-(5'-phosphoribosyl)acetamidine <=> ADP + Orthophosphate + Aminoimidazole ribotide (R04208, EC 6.3.3.1). Catalysed by phosphoribosylformylglycinamidine cyclo-ligase: purM (P1P91_07590).
- Aminoimidazole ribotide <=> 5-Carboxyamino-1-(5-phospho-D-ribosyl)imidazole. ATP + Aminoimidazole ribotide + HCO3- <=> ADP + Orthophosphate + 5-Carboxyamino-1-(5-phospho-D-ribosyl)imidazole (R07404, EC 6.3.4.18). Catalysed by 5-(carboxyamino)imidazole ribonucleotide synthase: P1P91_05210.
- 5-Carboxyamino-1-(5-phospho-D-ribosyl)imidazole <=> 1-(5-Phospho-D-ribosyl)-5-amino-4-imidazolecarboxylate (R07405, EC 5.4.99.18). Catalysed by 5-(carboxyamino)imidazole ribonucleotide mutase: purE (P1P91_05205).
- 1-(5-Phospho-D-ribosyl)-5-amino-4-imidazolecarboxylate <=> 1-(5'-Phosphoribosyl)-5-amino-4-(N-succinocarboxamide)-imidazole. ATP + 1-(5-Phospho-D-ribosyl)-5-amino-4-imidazolecarboxylate + L-Aspartate <=> ADP + Orthophosphate + 1-(5'-Phosphoribosyl)-5-amino-4-(N-succinocarboxamide)-imidazole (R04591, EC 6.3.2.6). Catalysed by phosphoribosylaminoimidazole-succinocarboxamide synthase: P1P91_12620.
- 1-(5'-Phosphoribosyl)-5-amino-4-(N-succinocarboxamide)-imidazole <=> 1-(5'-Phosphoribosyl)-5-amino-4-imidazolecarboxamide. 1-(5'-Phosphoribosyl)-5-amino-4-(N-succinocarboxamide)-imidazole <=> Fumarate + 1-(5'-Phosphoribosyl)-5-amino-4-imidazolecarboxamide (R04559, EC 4.3.2.2). Catalysed by adenylosuccinate lyase: purB (P1P91_11125).
- 1-(5'-Phosphoribosyl)-5-amino-4-imidazolecarboxamide <=> 1-(5'-Phosphoribosyl)-5-formamido-4-imidazolecarboxamide. 10-Formyltetrahydrofolate + 1-(5'-Phosphoribosyl)-5-amino-4-imidazolecarboxamide <=> Tetrahydrofolate + 1-(5'-Phosphoribosyl)-5-formamido-4-imidazolecarboxamide (R04560, EC 2.1.2.3). Catalysed by phosphoribosylaminoimidazolecarboxamide formyltransferase / IMP cyclohydrolase: purH.
- (2S,3S)-3-Hydroxy-2-methylbutanoyl-CoA <=> 2-Methylacetoacetyl-CoA. (2S,3S)-3-Hydroxy-2-methylbutanoyl-CoA + NAD+ <=> 2-Methylacetoacetyl-CoA + NADH + H+ (R04203, EC 1.1.1.35). Catalysed by 3-hydroxyacyl-CoA dehydrogenase / enoyl-CoA hydratase / 3-hydroxybutyryl-CoA epimerase / enoyl-CoA isomerase: fadB.
- (2S,3S)-3-Hydroxy-2-methylbutanoyl-CoA <=> 2-Methylbut-2-enoyl-CoA. (2S,3S)-3-Hydroxy-2-methylbutanoyl-CoA <=> 2-Methylbut-2-enoyl-CoA + H2O (R04204, EC 4.2.1.17). Catalysed by 3-hydroxyacyl-CoA dehydrogenase / enoyl-CoA hydratase / 3-hydroxybutyryl-CoA epimerase / enoyl-CoA isomerase: fadB.
- 2-Octaprenyl-6-methoxy-1,4-benzoquinone <=> 2-Octaprenyl-3-methyl-6-methoxy-1,4-benzoquinone. 2-Octaprenyl-6-methoxy-1,4-benzoquinone + S-Adenosyl-L-methionine <=> 2-Octaprenyl-3-methyl-6-methoxy-1,4-benzoquinone + S-Adenosyl-L-homocysteine (R04990). Catalysed by demethylmenaquinone methyltransferase / 2-methoxy-6-polyprenyl-1,4-benzoquinol methylase: ubiE.
- 2-Octaprenyl-3-methyl-5-hydroxy-6-methoxy-1,4-benzoquinone <=> Ubiquinone-8. 2-Octaprenyl-3-methyl-5-hydroxy-6-methoxy-1,4-benzoquinone + S-Adenosyl-L-methionine <=> Ubiquinone-8 + S-Adenosyl-L-homocysteine (R05614, EC 2.1.1.64). Catalysed by 2-polyprenyl-6-hydroxyphenyl methylase / 3-demethylubiquinone-9 3-methyltransferase: ubiG.
- Dihydro-heme d1 <=> Heme d1. Dihydro-heme d1 + Acceptor <=> Heme d1 + Reduced acceptor (R12698). Catalysed by dihydro-heme d1 dehydrogenase: P1P91_11905.
- UDP-glucose <=> D-Glucose 1-phosphate. UTP + D-Glucose 1-phosphate <=> Diphosphate + UDP-glucose (R00289, EC 2.7.7.9). Catalysed by UTP--glucose-1-phosphate uridylyltransferase: P1P91_08455.
- Enzyme N6-(dihydrolipoyl)lysine + NAD+ <=> Enzyme N6-(lipoyl)lysine + NADH + H+ (R07618, EC 1.8.1.4). Catalysed by dihydrolipoyl dehydrogenase: P1P91_05665, lpdA, P1P91_14470.

Other genes on the map:
- plsX (P1P91_07240): phosphate acyltransferase PlsX [K03621; EC 2.3.1.274]
- P1P91_11855: SCP2 sterol-binding domain-containing protein [K24843]

Modules complete in this genome:
- Valine/isoleucine biosynthesis, pyruvate => valine / 2-oxobutanoate => isoleucine (M00019)
- Shikimate pathway, phosphoenolpyruvate + erythrose-4P => chorismate (M00022)
- Tryptophan biosynthesis, chorismate => tryptophan (M00023)
- Riboflavin biosynthesis, plants and bacteria, GTP => riboflavin/FMN/FAD (M00125)
- Histidine biosynthesis, PRPP => histidine (M00026)
- Glyoxylate cycle (M00012)
- Ubiquinone biosynthesis, prokaryotes, chorismate (+ polyprenyl-PP) => ubiquinol (M00117)
- Pantothenate biosynthesis, valine/L-aspartate => pantothenate (M00119)
- Threonine biosynthesis, aspartate => homoserine => threonine (M00018)
- Heme biosynthesis, plants and bacteria, glutamate => heme (M00121)
- Leucine biosynthesis, 2-oxoisovalerate => 2-oxoisocaproate (M00432)
- Siroheme biosynthesis, glutamyl-tRNA => siroheme (M00846)
- dTDP-L-Rha biosynthesis, Glc-1P => dTDP-L-Rha (M00793)
- Ubiquinone biosynthesis, O2-independent, prokaryotes, chorismate (+ polyprenyl-PP) => ubiquinol (M00989)
